One subsystem of Lactobacillus fructivorans KCTC 3543 = DSM 20203 (Tjmoutinho/Lactobacillus), a genome-scale metabolic model of Fructilactobacillus fructivorans: 7 reactions and 1 gene.
The model file names no subsystems; reactions are grouped by the subsystem or pathway that their identifiers have in BiGG, VMH, KEGG or MetaCyc, so a group may be only a fragment of its pathway.

reaction | equation | compartment | EC | gene rule | PMID
L-Tyrosine:2-oxoglutarate aminotransferase | 2-Oxoglutarate + L-Tyrosine ⇌ L-Glutamate + p-hydroxyphenylpyruvate | cytosol | 2.6.1.1, 2.6.1.5, 2.6.1.57 | 941770_._4_._peg_._1185 | -
rxn03397_c | S-Adenosyl-L-methionine + 2-Octaprenyl-6-methoxy-1,4-benzoquinone → S-Adenosyl-homocysteine + H+ + 2-Octaprenyl-3-methyl-6-methoxy-1,4-benzoquinone | cytosol | 2.1.1.201 | - | -
2-Octaprenyl-3-methyl-6-methoxy-1,4-benzoquinone ,NADPH2:oxygen oxidoreductase | NADPH + O2 + H+ + 2-Octaprenyl-3-methyl-6-methoxy-1,4-benzoquinone → H2O + NADP + 2-Octaprenyl-3-methyl-5-hydroxy-6-methoxy-1,4-benzoquinone | cytosol | 1.14.13.- | - | -
3-demethylubiquinone-9 3-o-methyltransferase | S-Adenosyl-L-methionine + 2-Octaprenyl-3-methyl-5-hydroxy-6-methoxy-1,4-benzoquinone → S-Adenosyl-homocysteine + H+ + Ubiquinone-8 | cytosol | 2.1.1.64 | - | -
all-trans-octaprenyl-diphosphate:4-hydroxybenzoate 3-octaprenyltransferase | 4-Hydroxybenzoate + Farnesylfarnesylgeraniol → PPi + H+ + 3-Octaprenyl-4-hydroxybenzoate | cytosol | 2.5.1.-, 2.5.1.39 | - | -
3-octaprenyl-4-hydroxybenzoate carboxy-lyase | H+ + 3-Octaprenyl-4-hydroxybenzoate → CO2 + 2-Octaprenylphenol | cytosol | 4.1.1.- | - | -
S-adenosyl-L-methionine:3-(all-trans-octaprenyl)benzene-1,2-diol 2-O-methyltransferase | S-Adenosyl-L-methionine + 2-Octaprenyl-6-hydroxyphenol → S-Adenosyl-homocysteine + H+ + 2-Octaprenyl-6-methoxyphenol | cytosol | 2.1.1.222 | - | -

Subsystem: Ubiquinone and other terpenoid-quinone biosynthesis